A_odontolyticus (behzadk/ParaGEM): Exchange and demand reactions
Organism: an organism or community that the file does not name
158 reactions.

Boundary reactions, extracellular space, both ways: (S)-Propane-1,2-diol; D-Glucose; H2O; 1,4-alpha-D-glucan; H+; 2-Phosphoglycolate; L-Leucine; 3-Methylbutanoic acid; 4-Aminobenzoate; L-Alanine; Chloride; Dextrin; L-Arabinose; L Arabinitol; 4-Aminobutanoate; Acetaldehyde; N-Acetyl-D-glucosamine; Acetate; Choline; N-Acetylneuraminate; Phosphate; Riboflavin; Adenosine; Inosine; Ammonium; Adenine; D-Alanyl-D-alanine; L-Asparagine; D-Alanine; L-Glutamine; Glycine; L-Serine; Cys-Gly; Maltose; Maltotriose; Amylose (n=300 repeat units, alpha-1,4-glc); N-Acetyl-D-glucosamine(anhydrous)N-Acetylmuramic acid; Fe3+; L-Lysine; Ornithine; Arsenite; Arsenate; Potassium; L-Proline; Beta-Alanine; Cellobiose; Methanol; Butyrate (n-C4:0); Calcium; Choline sulfate; L-Citrulline; Magnesium; Mn2+; Co2+; Zinc; Formate; CO2; Cytosine; Cu2+; O2; L-Glutamate; Cytidine; Deoxyadenosine; Decanoate (n-C10:0); Dodecanoate (n-C12:0); D-Lactate; Dimethyl sulfide; Dimethyl sulfoxide; Deoxyribose; D-Serine; D-Galacturonate; Hexadecanoate (n-C16:0); Octadecanoate (n-C18:0); Octadecenoate (n-C18:1); Tetradecanoate (n-C14:0); Ethanol; H2; D-Fructose 6-phosphate; Fe2+; Folate; D-Fructose; L-Fucose; Glycerophosphoglycerol; D-Glucose 6-phosphate; D-Galactose; Beta D-Galactose; Galactitol; D-Glucosamine 6-phosphate; D-Glucuronate; Beta-1,3/1,4-glucan (Barley, n=6, Glc beta1->3,4 Glc); Beta-1,3/1,4-glucan (Barley, n=4, Glc beta1->3,4 Glc); Glycerol 3-phosphate; D-Glyceraldehyde; Glycine betaine; Glycolate; Glycogen (n=1500 repeat units) (glc alpha 1,4/6 glc); Glycerol; Guanosine; Guanine; Hydrogen sulfide; Protoheme; L-Histidine; Hypoxanthine; Isobutyrate; L-Isoleucine; Myo-Inositol; Lactose; L-Lactate; Laminaribiose; Maltoheptaose; Maltotetraose; D-Mannose 6-phosphate; Two linked disacharide pentapeptide murein units (uncrosslinked, middle of chain); Two disacharide linked murein units, pentapeptide crosslinked tetrapeptide (A2pm->D-ala) (middle of chain); Two disacharide linked murein units, pentapeptide corsslinked tripeptide (A2pm->A2pm) (middle of chain); Three linked disacharide pentapeptide murein units (uncrosslinked, middle of chain); Three disacharide linked murein units (pentapeptide crosslinked tetrapeptide (A2pm->D-ala) tetrapeptide corsslinked tetrapeptide (A2pm->D-ala)) (middle of chain); Melibiose; L-Methionine; Molybdate; Undecaprenyl-diphospho-N-acetylmuramoyl-(N-acetylglucosamine)-L-ala-D-glu-meso-2,6-diaminopimeloyl-D-ala-D-ala; Undecaprenyl diphosphate; Methanesulfonate; Nicotinamide; Nitrite; UMP; Nitrate; Uridine; Octanoate (n-C8:0); Propionate (n-C3:0); Putrescine; Pyruvate; Urate; L-Valine; Raffinose; Urea; D-Ribose; L-Rhamnose; D-Sorbitol; Sulfite; Sulfur; Sucrose; Thiamin; Toluene; Trehalose; Thiosulfate; Tetradecenoate (n-C14:1); Uracil; Xanthine; Xanthosine.
Boundary reactions, extracellular space, both ways: Xylotriose; D-Xylose; Xylobiose.
Boundary reactions, cytosol, leaves the system: Molybdate; (2R,4S)-2-methyl-2,3,3,4-tetrahydroxytetrahydrofuran.
Boundary reactions, extracellular space, leaves the system: L-Cysteine; L-Arginine; Sulfate.